Cysteine Metabolism in Brevundimonas subvibrioides ATCC 15264
Subsystem of EMBL GEMs Brevundimonas subvibrioides ATCC 15264, a genome-scale metabolic model of Brevundimonas subvibrioides ATCC 15264. It holds 10 reactions and 19 genes.
The model file names no subsystems; reactions are grouped by the subsystem or pathway that their identifiers have in BiGG, VMH, KEGG or MetaCyc, so a group may be only a fragment of its pathway.

1. Alanyl aminopeptidase (cys-gly) (AMPTASECG), EC 3.4.13.18
   Cys-Gly + H2O -> L-Cysteine + Glycine  (cytosol)
   Genes: WP_013268018.1 or WP_013268107.1 or WP_013269987.1

2. Cysteine Desulfhydrase (CYSDS), EC 4.4.1.8
   L-Cysteine + H2O -> Hydrogen sulfide + Ammonium + Pyruvate  (cytosol)
   Genes: WP_013269329.1 or WP_013270613.1

3. Cysteine synthase (CYSS), EC 2.5.1.65
   O-Acetyl-L-serine + Hydrogen sulfide -> Acetate + L-Cysteine + H+  (cytosol)
   Genes: WP_013268619.1 or WP_013268913.1

4. Sulfate adenyltransferase (SADT2), EC 2.7.7.4
   ATP + GTP + H2O + Sulfate -> Adenosine 5'-phosphosulfate + GDP + Phosphate + Diphosphate  (cytosol)
   Genes: WP_013269004.1

5. Adenylyl-sulfate kinase (ADSK), EC 2.7.1.25
   Adenosine 5'-phosphosulfate + ATP -> ADP + H+ + 3'-Phosphoadenylyl sulfate  (cytosol)
   Genes: WP_013268560.1

6. Phosphoadenylyl-sulfate reductase (thioredoxin) (PAPSR), EC 1.8.4.8
   3'-Phosphoadenylyl sulfate + Reduced thioredoxin -> 2 H+ + Adenosine 3',5'-bisphosphate + Sulfite + Oxidized thioredoxin  (cytosol)
   Genes: WP_013267623.1 or WP_013268912.1 or WP_013270580.1

7. 3',5'-bisphosphate nucleotidase (BPNT), EC 3.1.3.7
   H2O + Adenosine 3',5'-bisphosphate -> AMP + Phosphate  (cytosol)
   Genes: WP_013268601.1 or WP_013270032.1

8. Phosphoadenylyl-sulfate reductase (glutaredoxin) (PAPSR2), EC 1.8.4.8
   Glutaredoxin (reduced) + 3'-Phosphoadenylyl sulfate -> Glutaredoxin (oxidized) + 2 H+ + Adenosine 3',5'-bisphosphate + Sulfite  (cytosol)
   Genes: WP_013267725.1 or WP_013270523.1

9. Serine O-acetyltransferase (SERAT), EC 2.3.1.30
   Acetyl-CoA + L-Serine <-> O-Acetyl-L-serine + CoA  (cytosol)
   Genes: WP_013269032.1 or WP_041762462.1

10. O-acetyl-L-serine sulfhydrylase (SLCYSS), EC 2.5.1.47
   O-Acetyl-L-serine + Thiosulfate -> Acetate + S-Sulfo-L-cysteine  (cytosol)
   Genes: WP_013268622.1

Genes: WP_013268560.1, WP_013268018.1, WP_013268107.1, WP_013269987.1, WP_013268601.1, WP_013270032.1, WP_013269329.1, WP_013270613.1, WP_013268619.1, WP_013268913.1, WP_013267623.1, WP_013268912.1, WP_013270580.1, WP_013267725.1, WP_013270523.1, WP_013269004.1, WP_013269032.1, WP_041762462.1, WP_013268622.1